One subsystem of SRR9220099.asm1 (Gibbons-Lab/2021_microbiome_course_data), a genome-scale metabolic model of an organism or community that the file does not name: 5 reactions and 9 genes.
The model file names no subsystems; reactions are grouped by the subsystem or pathway that their identifiers have in BiGG, VMH, KEGG or MetaCyc, so a group may be only a fragment of its pathway.

reaction | equation | compartment | EC | gene rule | PMID
Aldehyde dehydrogenase  formaldehyde  NAD | Formaldehyde + H2O + NAD+ => Formate + 2 H+ + NADH | cytosol | 1.2.1.46 | k141_123_28 or k141_62_161 or k141_83_16 | -
CYTBD2 | 2 H+ [cytosol] + Menaquinol 8 [cytosol] + 0.5 O2 [cytosol] => H2O [cytosol] + 2 H+ [extracellular space] + Menaquinone 8 [cytosol] | several | - | k141_210_32 and k141_48_160 and k141_48_70 | -
Formyl coa hydrolase | Formyl-CoA(4-) + H2O => CoA + Formate + H+ | cytosol | 3.1.2.10 | k141_62_45 | -
CMCBTFL | Carboxymycobactin T (R=8 carbon, final carbon is carboxyl group) [cytosol] + Iron (Fe3+) [extracellular space] => Iron(III) chelated carboxymycobactin T (R=8 carbon, final carbon is carboxyl group) [cytosol] | several | - | k141_89_8 and k141_89_9 | -
CMCBTFU | Iron(III) chelated carboxymycobactin T (R=8 carbon, final carbon is carboxyl group) => Carboxymycobactin T (R=8 carbon, final carbon is carboxyl group) + Iron (Fe3+) + H+ | cytosol | - | k141_89_8 and k141_89_9 | -

Subsystem: Redox Metabolism